modelSCE_Humantransferin (edkerk/pcSecYeastSpecies): Reactions with no subsystem (part 60 of 128)
Organism: Saccharomyces cerevisiae S288C
21260 reactions and 874 genes.

- 1164 H2O + 1164 ATP + YPL126W_subunit -> 1164 H+ + 1164 phosphate + 38 L-glutamate + 15 L-methionine + 27 L-alanine + 45 L-glutamine + 1164 ADP + 58 L-aspartate + 43 L-glycine + 21 L-arginine + 85 L-asparagine + 94 L-serine + 6 L-cysteine + 24 L-histidine + 70 L-isoleucine + 23 L-proline + 59 L-threonine + 12 L-tryptophan + 24 L-tyrosine + 95 L-leucine + 60 L-lysine + 45 L-phenylalanine + 53 L-valine in the cytoplasm. r_YPL126W_subunit_degradation, no gene assigned.
- 591 H2O + 591 ATP + YPL146C_subunit -> 591 H+ + 591 phosphate + 58 L-glutamate + 5 L-methionine + 18 L-alanine + 15 L-glutamine + 591 ADP + 24 L-aspartate + 17 L-glycine + 20 L-arginine + 27 L-asparagine + 40 L-serine + L-cysteine + 12 L-histidine + 27 L-isoleucine + 12 L-proline + 22 L-threonine + 5 L-tryptophan + 9 L-tyrosine + 37 L-leucine + 80 L-lysine + 4 L-phenylalanine + 23 L-valine in the cytoplasm. r_YPL146C_subunit_degradation, no gene assigned.
- 1153 H2O + 1153 ATP + YPR112C_subunit -> 1153 H+ + 1153 phosphate + 93 L-glutamate + 18 L-methionine + 61 L-alanine + 37 L-glutamine + 1153 ADP + 64 L-aspartate + 45 L-glycine + 54 L-arginine + 52 L-asparagine + 61 L-serine + L-cysteine + 15 L-histidine + 38 L-isoleucine + 26 L-proline + 41 L-threonine + 3 L-tryptophan + 14 L-tyrosine + 72 L-leucine + 95 L-lysine + 45 L-phenylalanine + 53 L-valine in the cytoplasm. r_YPR112C_subunit_degradation, no gene assigned.
- 744 H2O + 744 ATP + YPR137W_subunit -> 744 H+ + 744 phosphate + 54 L-glutamate + 6 L-methionine + 32 L-alanine + 18 L-glutamine + 744 ADP + 42 L-aspartate + 38 L-glycine + 34 L-arginine + 27 L-asparagine + 47 L-serine + 6 L-cysteine + 8 L-histidine + 35 L-isoleucine + 19 L-proline + 29 L-threonine + 8 L-tryptophan + 18 L-tyrosine + 47 L-leucine + 51 L-lysine + 24 L-phenylalanine + 31 L-valine in the cytoplasm. r_YPR137W_subunit_degradation, no gene assigned.
- 325 H2O + 325 ATP + YPR143W_subunit -> 325 H+ + 325 phosphate + 36 L-glutamate + 4 L-methionine + 21 L-alanine + 6 L-glutamine + 325 ADP + 22 L-aspartate + 10 L-glycine + 12 L-arginine + 14 L-asparagine + 23 L-serine + 3 L-histidine + 13 L-isoleucine + 4 L-proline + 9 L-threonine + 2 L-tyrosine + 17 L-leucine + 41 L-lysine + 5 L-phenylalanine + 9 L-valine in the cytoplasm. r_YPR143W_subunit_degradation, no gene assigned.
- 717 H2O + 717 ATP + YPR144C_subunit -> 717 H+ + 717 phosphate + 39 L-glutamate + 13 L-methionine + 33 L-alanine + 19 L-glutamine + 717 ADP + 29 L-aspartate + 13 L-glycine + 15 L-arginine + 36 L-asparagine + 46 L-serine + 3 L-cysteine + 15 L-histidine + 34 L-isoleucine + 27 L-proline + 24 L-threonine + 7 L-tryptophan + 20 L-tyrosine + 75 L-leucine + 41 L-lysine + 37 L-phenylalanine + 27 L-valine in the cytoplasm. r_YPR144C_subunit_degradation, no gene assigned.
- dummyER -> dummyER_Kar2ATPcplx in the endoplasmic reticulum. dummyER_DSB_PDI_BIP_NEFS_complex Formation of folding complex with Kar2ATP and disulfide bond formation, no gene assigned.
- 0.0197254 H2O + dummyER_DSB_GPI_G2 -> 0.0197254 oleate + dummyER_DSB_GPI_G3 in the endoplasmic reticulum. dummyER_DSB_GPI_removal of the unsaturated acyl chain at the sn-2 position of diacylglycerol to form lyso-GPI_Per1p, no gene assigned.
- 0.0197254 hexacosanoyl-CoA + dummyER_DSB_GPI_G3 -> 0.0197254 H+ + 0.0197254 coenzyme A + dummyER_DSB_GPI_G4 in the endoplasmic reticulum. dummyER_DSB_GPI_C26 saturated acyl chain is transferred to the sn-2 position_Gup1p, no gene assigned.
- dummyER_misfolding -> dummyER_subunit in the cytoplasm. dummyER_degradation_misfolding_c, no gene assigned.
- 0.192971 GDP-alpha-D-mannose + dummyER_DSB_GPI_G6_OG_M1_M8 -> 0.192971 GDP + dummyER_DSB_GPI_G6_OG_M1_M8_GNG_G1 in the Golgi. dummyER DSB GPI G6 OG M1 M8 GLNG Golgi N linked glycosylation I sec Och1p complex, no gene assigned.
- 1.73674 GDP-alpha-D-mannose + dummyER_DSB_GPI_G6_OG_M1_M8_GNG_G1 -> 1.73674 GDP + dummyER_DSB_GPI_G6_OG_M1_M8_GNG_G2 in the Golgi. dummyER DSB GPI G6 OG M1 M8 GLNG Golgi N linked glycosylation II sec MPOLI complex, no gene assigned.
- 5.78914 GDP-alpha-D-mannose + dummyER_DSB_GPI_G6_OG_M1_M8_GNG_G2 -> 5.78914 GDP + dummyER_DSB_GPI_G6_OG_M1_M8_GNG_G3 in the Golgi. dummyER DSB GPI G6 OG M1 M8 GLNG Golgi N linked glycosylation III sec MPoLII complex, no gene assigned.
- 0.192971 GDP-alpha-D-mannose + dummyER_DSB_GPI_G6_OG_M1_M8_GNG_G3 -> 0.192971 GDP + dummyER_DSB_GPI_G6_OG_M1_M8_GNG_G4 in the Golgi. dummyER DSB GPI G6 OG M1 M8 GLNG Golgi N linked glycosylation II sec Mnn1p Mnn2p Mnn5p complex, no gene assigned.
- 0.269879 GDP-alpha-D-mannose + dummyER_DSB_GPI_G6_OG_M1_M8_GNG_G4 -> 0.269879 GDP + dummyER_DSB_GPI_G6_OG_M1_M8_GNG_G4_GOG_G1 in the Golgi. dummyER DSB GPI G6 OG M1 M8 GNG G4 GLOG Golgi O linked manosylation I sec Kre2p ktr1p ktr3p complex, no gene assigned.
- 0.179919 GDP-alpha-D-mannose + dummyER_DSB_GPI_G6_OG_M1_M8_GNG_G4_GOG_G1 -> 0.179919 GDP + dummyER_DSB_GPI_G6_OG_M1_M8_GNG_G4_GOG_G2 in the Golgi. dummyER DSB GPI G6 OG M1 M8 GNG G4 GLOG Golgi O linked manosylation II sec Mnn1p complex, no gene assigned.
- dummyER_DSB_GPI_G6_OG_M1_M8_GNG_G4_GOG_G2 -> dummyER_DSB_GPI_G6_OG_M1_M8_GNG_G4_GOG_G2_mature in the Golgi. dummyER_DSB_GPI_G6_OG_M1_M8_GNG_G4_GOG_G2 Mature, no gene assigned.
- 17.575 H2O + 17.575 ATP + Humantransferin -> 17.575 H+ + 17.575 phosphate + 17.575 ADP + Humantransferin_Kar2ATPcplx in the endoplasmic reticulum. Humantransferin_DSB_PDI_BIP_NEFS_complex Formation of folding complex with Kar2ATP and disulfide bond formation, no gene assigned.
- Humantransferin_misfolding -> Humantransferin_subunit in the cytoplasm. Humantransferin_degradation_misfolding_c, no gene assigned.
- 882 H2O + 882 ATP + Humantransferin_subunit -> 882 H+ + 882 phosphate + 42 L-glutamate + 10 L-methionine + 57 L-alanine + 17 L-glutamine + 882 ADP + 45 L-aspartate + 50 L-glycine + 26 L-arginine + 34 L-asparagine + 41 L-serine + 38 L-cysteine + 19 L-histidine + 16 L-isoleucine + 32 L-proline + 30 L-threonine + 8 L-tryptophan + 26 L-tyrosine + 59 L-leucine + 58 L-lysine + 28 L-phenylalanine + 44 L-valine in the cytoplasm. r_Humantransferin_subunit_degradation, no gene assigned.
- 3 GDP-alpha-D-mannose + Humantransferin_DSB_OG_M1 -> 3 GDP + Humantransferin_DSB_OG_M1_GOG_G1 in the Golgi. Humantransferin DSB OG M1 GLOG Golgi O linked manosylation I sec Kre2p ktr1p ktr3p complex, no gene assigned.
- 2 GDP-alpha-D-mannose + Humantransferin_DSB_OG_M1_GOG_G1 -> 2 GDP + Humantransferin_DSB_OG_M1_GOG_G2 in the Golgi. Humantransferin DSB OG M1 GLOG Golgi O linked manosylation II sec Mnn1p complex, no gene assigned.
- Humantransferin_DSB_OG_M1_GOG_G2 -> Humantransferin_DSB_OG_M1_GOG_G2_mature in the Golgi. Humantransferin_DSB_OG_M1_GOG_G2 Mature, no gene assigned.
- 31 H2O + 31 ATP + Humantransferin_sp -> 31 H+ + 31 phosphate + L-methionine + L-alanine + 31 ADP + L-aspartate + 2 L-arginine + 5 L-serine + 2 L-isoleucine + L-tryptophan + L-tyrosine + 3 L-leucine + 2 L-lysine + 3 L-phenylalanine + 2 L-valine in the cytoplasm. r_Humantransferin_SP_degradation, no gene assigned.
- H2O + 4-diphospho-1D-myo-inositol pentakisphosphate -> 2 H+ + phosphate + myo-inositol hexakisphosphate in the cytoplasm. 4PP-IP5 depyrophosphorylation to IP6, encoded by VIP1.
- 2 H+ + phosphate + myo-inositol hexakisphosphate -> H2O + 4-diphospho-1D-myo-inositol pentakisphosphate in the cytoplasm. 4PP-IP5 depyrophosphorylation to IP6, encoded by VIP1.
- H2O + 4-diphospho-1D-myo-inositol pentakisphosphate -> 2 H+ + phosphate + myo-inositol hexakisphosphate in the cytoplasm. 4PP-IP5 depyrophosphorylation to IP6, encoded by DDP1.
- 2 H+ + phosphate + myo-inositol hexakisphosphate -> H2O + 4-diphospho-1D-myo-inositol pentakisphosphate in the cytoplasm. 4PP-IP5 depyrophosphorylation to IP6, encoded by DDP1.
- 2 H+ + 4-diphospho-1D-myo-inositol pentakisphosphate + ATP -> H2O + 4,5-bis(diphospho)-1D-myo-inositol tetrakisphosphate + ADP in the cytoplasm. 4PP-IP5 pyrophosphorylation to 4,5-PP2-IP4, encoded by KCS1.
- H2O + 4,5-bis(diphospho)-1D-myo-inositol tetrakisphosphate -> 2 H+ + phosphate + 5-diphospho-1D-myo-inositol pentakisphosphate in the cytoplasm. 5PP-IP5 pyrophosphorylation to 4,5-PP2-IP4, encoded by VIP1.
- H2O + 5-diphospho-1D-myo-inositol pentakisphosphate -> 2 H+ + phosphate + myo-inositol hexakisphosphate in the cytoplasm. 5-diphosphoinositol-1,2,3,4,6-pentakisphosphate diphosphohydrolase, encoded by DDP1.
- H+ + myo-inositol hexakisphosphate + ATP -> ADP + 5-diphospho-1D-myo-inositol pentakisphosphate in the cytoplasm. 5-diphosphoinositol-1,2,3,4,6-pentakisphosphate synthase, encoded by KCS1.
- 2 H+ + phosphate + 5-diphospho-1D-myo-inositol pentakisphosphate -> H2O + 4,5-bis(diphospho)-1D-myo-inositol tetrakisphosphate in the cytoplasm. 5PP-IP5 pyrophosphorylation to 4,5-PP2-IP4, encoded by VIP1.
- 2 H+ + phosphate + 5-diphospho-1D-myo-inositol pentakisphosphate -> H2O + 5,6-bis(diphospho)-1D-myo-inositol tetrakisphosphate in the cytoplasm. 5PP-IP5 pyrophosphorylation to 5,6-PP2-IP4, encoded by VIP1.
- H2O + 5,6-bis(diphospho)-1D-myo-inositol tetrakisphosphate -> 2 H+ + phosphate + 5-diphospho-1D-myo-inositol pentakisphosphate in the cytoplasm. 5PP-IP5 pyrophosphorylation to 5,6-PP2-IP4, encoded by VIP1.
- 3 H2O + 5,6-bis(diphospho)-1D-myo-inositol tetrakisphosphate -> 6 H+ + 3 phosphate + myo-inositol 1,3,4,5,6-pentakisphosphate in the cytoplasm. diphosphoinositol-1,3,4,6-tetrakisphosphate diphosphohydrolase, encoded by DDP1.
- 5 H+ + 2 phosphate + ATP + myo-inositol 1,3,4,5,6-pentakisphosphate -> 2 H2O + ADP + 5,6-bis(diphospho)-1D-myo-inositol tetrakisphosphate in the cytoplasm. diphosphoinositol-1,3,4,6-tetrakisphosphate synthase, encoded by KCS1.
- 2 H+ + phosphate + myo-inositol hexakisphosphate -> H2O + 6-diphospho-1D-myo-inositol pentakisphosphate in the cytoplasm. 6PP-IP5 depyrophosphorylation to IP6, encoded by VIP1.
- H2O + 6-diphospho-1D-myo-inositol pentakisphosphate -> 2 H+ + phosphate + myo-inositol hexakisphosphate in the cytoplasm. 6PP-IP5 depyrophosphorylation to IP6, encoded by VIP1.
- 2 H+ + phosphate + myo-inositol hexakisphosphate -> H2O + 6-diphospho-1D-myo-inositol pentakisphosphate in the cytoplasm. 6PP-IP5 depyrophosphorylation to IP6, encoded by DDP1.
- H2O + 6-diphospho-1D-myo-inositol pentakisphosphate -> 2 H+ + phosphate + myo-inositol hexakisphosphate in the cytoplasm. 6PP-IP5 depyrophosphorylation to IP6, encoded by DDP1.
- 2 H+ + ATP + 6-diphospho-1D-myo-inositol pentakisphosphate -> H2O + ADP + 5,6-bis(diphospho)-1D-myo-inositol tetrakisphosphate in the cytoplasm. 6PP-IP5 pyrophosphorylation to 5,6-PP2-IP4, encoded by KCS1.
- farnesyl diphosphate + isopentenyl diphosphate -> diphosphate + geranylgeranyl diphosphate in the lipid particle. cis-prenyltransferase step 01, encoded by RER2.
- geranylgeranyl diphosphate + isopentenyl diphosphate -> diphosphate + pentaprenyl diphosphate in the lipid particle. cis-prenyltransferase step 02, encoded by RER2.
- isopentenyl diphosphate + pentaprenyl diphosphate -> diphosphate + hexaprenyl diphosphate in the lipid particle. cis-prenyltransferase step 03, encoded by RER2.
- isopentenyl diphosphate + hexaprenyl diphosphate -> diphosphate + heptaprenyl diphosphate in the lipid particle. cis-prenyltransferase step 04, encoded by RER2.
- isopentenyl diphosphate + heptaprenyl diphosphate -> diphosphate + octaprenyl diphosphate in the lipid particle. cis-prenyltransferase step 05, encoded by RER2.
- isopentenyl diphosphate + octaprenyl diphosphate -> diphosphate + nonaprenyl diphosphate in the lipid particle. cis-prenyltransferase step 06, encoded by RER2.
- isopentenyl diphosphate + nonaprenyl diphosphate -> diphosphate + decaprenyl diphosphate in the lipid particle. cis-prenyltransferase step 07, encoded by RER2.
- isopentenyl diphosphate + decaprenyl diphosphate -> diphosphate + undecaprenyl diphosphate in the lipid particle. cis-prenyltransferase step 08, encoded by RER2.
- isopentenyl diphosphate + undecaprenyl diphosphate -> diphosphate + dodecaprenyl diphosphate in the lipid particle. cis-prenyltransferase step 09, encoded by RER2.
- isopentenyl diphosphate + dodecaprenyl diphosphate -> diphosphate + tridecaprenyl diphosphate in the lipid particle. cis-prenyltransferase step 10, encoded by RER2.
- isopentenyl diphosphate + tridecaprenyl diphosphate -> diphosphate + tetradecaprenyl diphosphate in the lipid particle. cis-prenyltransferase step 11, encoded by RER2.
- isopentenyl diphosphate + tetradecaprenyl diphosphate -> diphosphate + pentadecaprenyl diphosphate in the lipid particle. cis-prenyltransferase step 12, encoded by RER2.
- isopentenyl diphosphate + pentadecaprenyl diphosphate -> diphosphate + hexadecaprenyl diphosphate in the lipid particle. cis-prenyltransferase step 13, encoded by RER2.
- isopentenyl diphosphate + hexadecaprenyl diphosphate -> diphosphate + heptadecaprenyl diphosphate in the lipid particle. cis-prenyltransferase step 14, encoded by RER2.
- diphosphate + heptadecaprenyl diphosphate -> isopentenyl diphosphate + hexadecaprenyl diphosphate in the lipid particle. cis-prenyltransferase step 14, encoded by RER2.
- isopentenyl diphosphate + hexadecaprenyl diphosphate -> diphosphate + heptadecaprenyl diphosphate in the lipid particle. cis-prenyltransferase step 14, encoded by SRT1.
- diphosphate + heptadecaprenyl diphosphate -> isopentenyl diphosphate + hexadecaprenyl diphosphate in the lipid particle. cis-prenyltransferase step 14, encoded by SRT1.
- farnesyl diphosphate + isopentenyl diphosphate -> diphosphate + geranylgeranyl diphosphate in the lipid particle. cis-prenyltransferase step 01, encoded by SRT1.
- geranylgeranyl diphosphate + isopentenyl diphosphate -> diphosphate + pentaprenyl diphosphate in the lipid particle. cis-prenyltransferase step 02, encoded by SRT1.
- isopentenyl diphosphate + pentaprenyl diphosphate -> diphosphate + hexaprenyl diphosphate in the lipid particle. cis-prenyltransferase step 03, encoded by SRT1.
- isopentenyl diphosphate + hexaprenyl diphosphate -> diphosphate + heptaprenyl diphosphate in the lipid particle. cis-prenyltransferase step 04, encoded by SRT1.
- isopentenyl diphosphate + heptaprenyl diphosphate -> diphosphate + octaprenyl diphosphate in the lipid particle. cis-prenyltransferase step 05, encoded by SRT1.
- isopentenyl diphosphate + octaprenyl diphosphate -> diphosphate + nonaprenyl diphosphate in the lipid particle. cis-prenyltransferase step 06, encoded by SRT1.
- isopentenyl diphosphate + nonaprenyl diphosphate -> diphosphate + decaprenyl diphosphate in the lipid particle. cis-prenyltransferase step 07, encoded by SRT1.
- isopentenyl diphosphate + decaprenyl diphosphate -> diphosphate + undecaprenyl diphosphate in the lipid particle. cis-prenyltransferase step 08, encoded by SRT1.
- isopentenyl diphosphate + undecaprenyl diphosphate -> diphosphate + dodecaprenyl diphosphate in the lipid particle. cis-prenyltransferase step 09, encoded by SRT1.
- isopentenyl diphosphate + dodecaprenyl diphosphate -> diphosphate + tridecaprenyl diphosphate in the lipid particle. cis-prenyltransferase step 10, encoded by SRT1.
- isopentenyl diphosphate + tridecaprenyl diphosphate -> diphosphate + tetradecaprenyl diphosphate in the lipid particle. cis-prenyltransferase step 11, encoded by SRT1.
- isopentenyl diphosphate + tetradecaprenyl diphosphate -> diphosphate + pentadecaprenyl diphosphate in the lipid particle. cis-prenyltransferase step 12, encoded by SRT1.
- isopentenyl diphosphate + pentadecaprenyl diphosphate -> diphosphate + hexadecaprenyl diphosphate in the lipid particle. cis-prenyltransferase step 13, encoded by SRT1.
- isopentenyl diphosphate + heptadecaprenyl diphosphate -> diphosphate + octadecaprenyl diphosphate in the lipid particle. cis-prenyltransferase step 15, encoded by RER2.
- diphosphate + octadecaprenyl diphosphate -> isopentenyl diphosphate + heptadecaprenyl diphosphate in the lipid particle. cis-prenyltransferase step 15, encoded by RER2.
- isopentenyl diphosphate + heptadecaprenyl diphosphate -> diphosphate + octadecaprenyl diphosphate in the lipid particle. cis-prenyltransferase step 15, encoded by SRT1.
- diphosphate + octadecaprenyl diphosphate -> isopentenyl diphosphate + heptadecaprenyl diphosphate in the lipid particle. cis-prenyltransferase step 15, encoded by SRT1.
- isopentenyl diphosphate + octadecaprenyl diphosphate -> diphosphate + nonadecaprenyl diphosphate in the lipid particle. cis-prenyltransferase step 16, encoded by RER2.
- isopentenyl diphosphate + nonadecaprenyl diphosphate -> diphosphate + icosaprenyl diphosphate in the lipid particle. cis-prenyltransferase step 17, encoded by RER2.
- isopentenyl diphosphate + icosaprenyl diphosphate -> diphosphate + henicosaprenyl diphosphate in the lipid particle. cis-prenyltransferase step 18, encoded by RER2.
- isopentenyl diphosphate + henicosaprenyl diphosphate -> diphosphate + docosaprenyl diphosphate in the lipid particle. cis-prenyltransferase step 19, encoded by RER2.
- isopentenyl diphosphate + henicosaprenyl diphosphate -> diphosphate + docosaprenyl diphosphate in the lipid particle. cis-prenyltransferase step 19, encoded by SRT1.
- isopentenyl diphosphate + icosaprenyl diphosphate -> diphosphate + henicosaprenyl diphosphate in the lipid particle. cis-prenyltransferase step 18, encoded by SRT1.
- isopentenyl diphosphate + nonadecaprenyl diphosphate -> diphosphate + icosaprenyl diphosphate in the lipid particle. cis-prenyltransferase step 17, encoded by SRT1.
- isopentenyl diphosphate + octadecaprenyl diphosphate -> diphosphate + nonadecaprenyl diphosphate in the lipid particle. cis-prenyltransferase step 16, encoded by SRT1.
- FAD + glycerol 3-phosphate -> FADH2 + dihydroxyacetone phosphate in the mitochondrion. glycerol-3-phosphate dehydrogenase (fad), encoded by GUT2.
- H+ + NADH + dihydroxyacetone phosphate -> NAD + glycerol 3-phosphate in the mitochondrion. glycerol-3-phosphate dehydrogenase (NAD), encoded by GPD2.
- hydrogen peroxide + TRX1 -> 2 H2O + TRX1 disulphide in the mitochondrion. hydrogen peroxide reductase (thioredoxin), encoded by PRX1 and TRX3.
- H+ + NADPH + TRX1 disulphide -> NADP(+) + TRX1 in the mitochondrion. thioredoxin reductase (NADPH), encoded by TRX3 and TRR2.
- H+ + NADPH + TRX1 disulphide -> NADP(+) + TRX1 in the mitochondrion. thioredoxin reductase (NADPH), encoded by TRX3 and GLR1.
- isocitrate + NADP(+) -> 2-oxoglutarate + carbon dioxide + NADPH in the peroxisome. isocitrate dehydrogenase (NADP+), peroxisomal, encoded by IDP3.
- ATP + coenzyme A + itaconate -> phosphate + ADP + itaconyl-CoA in the mitochondrion. itaconate-CoA ligase (ADP-forming), encoded by LSC2 and LSC1.
- phosphate + ADP + itaconyl-CoA -> ATP + coenzyme A + itaconate in the mitochondrion. itaconate-CoA ligase (ADP-forming), encoded by LSC2 and LSC1.
- 2 H2O + NAD + 1-pyrroline-3-hydroxy-5-carboxylic acid -> H+ + NADH + erythro-4-hydroxy-L-glutamic acid in the mitochondrion. L-1-pyrroline-3-hydroxy-5-carboxylate dehydrogenase, encoded by PUT2.
- H+ + NADH + erythro-4-hydroxy-L-glutamic acid -> 2 H2O + NAD + 1-pyrroline-3-hydroxy-5-carboxylic acid in the mitochondrion. L-1-pyrroline-3-hydroxy-5-carboxylate dehydrogenase, encoded by PUT2.
- H+ + H2O + 1-pyrroline-3-hydroxy-5-carboxylic acid -> L-4-hydroxyglutamic semialdehyde in the mitochondrion. L-1-pyrroline-3-hydroxy-5-carboxylate spontaneous conversion to L-4-hydroxyglutamate semialdehyde, no gene assigned.
- H2O + NAD + L-4-hydroxyglutamic semialdehyde -> 2 H+ + NADH + erythro-4-hydroxy-L-glutamic acid in the mitochondrion. L-4-hydroxyglutamate semialdehyde dehydrogenase, encoded by PUT2.
- 2 H+ + NADH + erythro-4-hydroxy-L-glutamic acid -> H2O + NAD + L-4-hydroxyglutamic semialdehyde in the mitochondrion. L-4-hydroxyglutamate semialdehyde dehydrogenase, encoded by PUT2.
- H2O + leukotriene A4 -> (5S,6S)-di-HETE in the cytoplasm. leukotriene A4 hydrolase, encoded by LAP2.
- (5S,6S)-di-HETE -> H2O + leukotriene A4 in the cytoplasm. leukotriene A4 hydrolase, encoded by LAP2.
- H2O + leukotriene A4 -> Delta(6)-trans,Delta(8)-cis-leukotriene B4 in the cytoplasm. leukotriene A4 hydrolase, encoded by LAP2.
- Delta(6)-trans,Delta(8)-cis-leukotriene B4 -> H2O + leukotriene A4 in the cytoplasm. leukotriene A4 hydrolase, encoded by LAP2.
- H2O + leukotriene A4 -> leukotriene B4 in the cytoplasm. leukotriene A4 hydrolase, encoded by LAP2.
- leukotriene B4 -> H2O + leukotriene A4 in the cytoplasm. leukotriene A4 hydrolase, encoded by LAP2.
- H2O + leukotriene A4 -> (5S,6S)-di-HETE in the nucleus. leukotriene A4 hydrolase, encoded by LAP2.
- (5S,6S)-di-HETE -> H2O + leukotriene A4 in the nucleus. leukotriene A4 hydrolase, encoded by LAP2.
- H2O + leukotriene A4 -> Delta(6)-trans,Delta(8)-cis-leukotriene B4 in the nucleus. leukotriene A4 hydrolase, encoded by LAP2.
- Delta(6)-trans,Delta(8)-cis-leukotriene B4 -> H2O + leukotriene A4 in the nucleus. leukotriene A4 hydrolase, encoded by LAP2.
- H2O + leukotriene A4 -> leukotriene B4 in the nucleus. leukotriene A4 hydrolase, encoded by LAP2.
- leukotriene B4 -> H2O + leukotriene A4 in the nucleus. leukotriene A4 hydrolase, encoded by LAP2.
- ATP + H2O + deamido-NAD(+) + L-glutamine -> AMP + diphosphate + H+ + NAD + L-glutamate in the nucleus. NAD synthase, encoded by QNS1.
- AMP + diphosphate + H+ + NAD + L-glutamate -> ATP + H2O + deamido-NAD(+) + L-glutamine in the nucleus. NAD synthase, encoded by QNS1.
- phosphate + guanosine -> alpha-D-ribose 1-phosphate(2-) + guanine in the mitochondrion. guanosine phosphorylase, encoded by PNP1.
- alpha-D-ribose 1-phosphate(2-) + guanine -> phosphate + guanosine in the mitochondrion. guanosine phosphorylase, encoded by PNP1.
- lauroyl-CoA + malonyl-CoA + H+ -> coenzyme A + carbon dioxide + 3-oxotetradecanoyl-CoA in the endoplasmic reticulum membrane. elongase I (3-oxotetradecanoyl-CoA), encoded by ELO1.
- H+ + 3-oxotetradecanoyl-CoA + NADPH -> NADP(+) + (S)-3-hydroxytetradecanoyl-CoA in the endoplasmic reticulum membrane. B-ketoacyl-CoA reductase ((S)-3-hydroxytetradecanoyl-CoA), encoded by IFA38.
- (S)-3-hydroxytetradecanoyl-CoA -> H2O + trans-tetradec-2-enoyl-CoA in the endoplasmic reticulum membrane. B-hydroxyacyl-CoA dehydratase (trans-tetradec-2-enoyl-CoA), encoded by PHS1.
- H2O + trans-tetradec-2-enoyl-CoA -> (S)-3-hydroxytetradecanoyl-CoA in the endoplasmic reticulum membrane. B-hydroxyacyl-CoA dehydratase (trans-tetradec-2-enoyl-CoA), encoded by PHS1.
- H+ + NADPH + trans-tetradec-2-enoyl-CoA -> myristoyl-CoA + NADP(+) in the endoplasmic reticulum membrane. trans-2-enoyl-CoA reductase (n-C14:0CoA), encoded by TSC13.
- malonyl-CoA + H+ + myristoyl-CoA -> coenzyme A + carbon dioxide + 3-oxopalmitoyl-CoA in the endoplasmic reticulum membrane. elongase I (3-oxopalmitoyl-CoA), encoded by ELO1.
- H+ + 3-oxopalmitoyl-CoA + NADPH -> NADP(+) + (S)-3-hydroxypalmitoyl-CoA in the endoplasmic reticulum membrane. B-ketoacyl-CoA reductase ((S)-3-hydroxypalmitoyl-CoA), encoded by IFA38.
- (S)-3-hydroxypalmitoyl-CoA -> H2O + trans-hexadec-2-enoyl-CoA in the endoplasmic reticulum membrane. B-hydroxyacyl-CoA dehydratase (trans-hexadec-2-enoyl-CoA), encoded by PHS1.
- H2O + trans-hexadec-2-enoyl-CoA -> (S)-3-hydroxypalmitoyl-CoA in the endoplasmic reticulum membrane. B-hydroxyacyl-CoA dehydratase (trans-hexadec-2-enoyl-CoA), encoded by PHS1.
- H+ + NADPH + trans-hexadec-2-enoyl-CoA -> palmitoyl-CoA + NADP(+) in the endoplasmic reticulum membrane. trans-2-enoyl-CoA reductase (n-C16:0CoA), encoded by TSC13.
- myristoyl-CoA + AMP + diphosphate -> coenzyme A + ATP + myristate in the endoplasmic reticulum membrane. fatty-acid--CoA ligase (tetradecanoate), ER membrane, encoded by FAA4.
- coenzyme A + ATP + myristate -> myristoyl-CoA + AMP + diphosphate in the endoplasmic reticulum membrane. fatty-acid--CoA ligase (tetradecanoate), ER membrane, encoded by FAA4.
- myristoyl-CoA + AMP + diphosphate -> coenzyme A + ATP + myristate in the endoplasmic reticulum membrane. fatty-acid--CoA ligase (tetradecanoate), ER membrane, encoded by FAA1.
- coenzyme A + ATP + myristate -> myristoyl-CoA + AMP + diphosphate in the endoplasmic reticulum membrane. fatty-acid--CoA ligase (tetradecanoate), ER membrane, encoded by FAA1.
- coenzyme A + ATP + laurate -> lauroyl-CoA + AMP + diphosphate in the endoplasmic reticulum membrane. fatty-acid--CoA ligase (dodecanoate), ER membrane, encoded by FAA1.
- lauroyl-CoA + AMP + diphosphate -> coenzyme A + ATP + laurate in the endoplasmic reticulum membrane. fatty-acid--CoA ligase (dodecanoate), ER membrane, encoded by FAA1.
- coenzyme A + ATP + laurate -> diphosphate + AMP + lauroyl-CoA in the lipid particle. fatty-acid--CoA ligase (dodecanoate), lipid particle, encoded by FAA1.
- diphosphate + AMP + lauroyl-CoA -> coenzyme A + ATP + laurate in the lipid particle. fatty-acid--CoA ligase (dodecanoate), lipid particle, encoded by FAA1.
- coenzyme A + ATP + myristate -> diphosphate + AMP + myristoyl-CoA in the lipid particle. fatty-acid--CoA ligase (tetradecanoate), lipid particle, encoded by FAA4.
- diphosphate + AMP + myristoyl-CoA -> coenzyme A + ATP + myristate in the lipid particle. fatty-acid--CoA ligase (tetradecanoate), lipid particle, encoded by FAA4.
- coenzyme A + ATP + myristate -> diphosphate + AMP + myristoyl-CoA in the lipid particle. fatty-acid--CoA ligase (tetradecanoate), lipid particle, encoded by FAA1.
- diphosphate + AMP + myristoyl-CoA -> coenzyme A + ATP + myristate in the lipid particle. fatty-acid--CoA ligase (tetradecanoate), lipid particle, encoded by FAA1.
- coenzyme A + ATP + palmitoleate -> AMP + diphosphate + palmitoleoyl-CoA(4-) in the peroxisome. fatty-acid--CoA ligase (hexadecenoate), peroxisome, encoded by FAA2.
- AMP + diphosphate + palmitoleoyl-CoA(4-) -> coenzyme A + ATP + palmitoleate in the peroxisome. fatty-acid--CoA ligase (hexadecenoate), peroxisome, encoded by FAA2.
- H2O + palmitoleoyl-CoA(4-) -> H+ + coenzyme A + palmitoleate in the peroxisome. peroxisomal acyl-CoA thioesterase (16:1), encoded by TES1.
- oxygen + palmitoleoyl-CoA(4-) -> hydrogen peroxide + trans-2,cis-9-hexadecadienoyl-CoA in the peroxisome. acyl-CoA oxidase (palmitoleoyl-CoA), encoded by POX1.
- H2O + trans-2,cis-9-hexadecadienoyl-CoA -> (R)-3-hydroxy-cis-hexadec-9-enoyl-CoA in the peroxisome. 2-enoyl-CoA hydratase (3-hydroxy-cis-hexadec-9-enoyl-CoA), encoded by FOX2.
- NAD + (R)-3-hydroxy-cis-hexadec-9-enoyl-CoA -> H+ + NADH + 3-oxo-cis-hexadec-9-enoyl-CoA in the peroxisome. 3-hydroxyacyl-CoA dehydrogenase (3-oxo-cis-hexadec-9-enoyl-CoA), encoded by FOX2.
- coenzyme A + 3-oxo-cis-hexadec-9-enoyl-CoA -> acetyl-CoA + cis-tetradec-7-enoyl-CoA in the peroxisome. acetyl-CoA C-acyltransferase (cis-tetradec-7-enoyl-CoA), encoded by POT1.
- oxygen + cis-tetradec-7-enoyl-CoA -> hydrogen peroxide + trans-2,cis-7-tetradecadienoyl-CoA in the peroxisome. acyl-CoA oxidase (cis-tetradec-7-enoyl-CoA), encoded by POX1.
- H2O + trans-2,cis-7-tetradecadienoyl-CoA -> (R)-3-hydroxy-cis-tetradec-7-enoyl-CoA in the peroxisome. 2-enoyl-CoA hydratase (3-hydroxy-cis-tetradec-7-enoyl-CoA), encoded by FOX2.
- NAD + (R)-3-hydroxy-cis-tetradec-7-enoyl-CoA -> H+ + NADH + 3-oxo-cis-tetradec-7-enoyl-CoA in the peroxisome. 3-hydroxyacyl-CoA dehydrogenase (3-oxo-cis-tetradec-7-enoyl-CoA), encoded by FOX2.
- coenzyme A + 3-oxo-cis-tetradec-7-enoyl-CoA -> acetyl-CoA + cis-dodec-5-enoyl-CoA in the peroxisome. acetyl-CoA C-acyltransferase (cis-dodec-5-enoyl-CoA), encoded by POT1.
- oxygen + cis-dodec-5-enoyl-CoA -> hydrogen peroxide + trans-2,cis-5-dodecadienoyl-CoA in the peroxisome. acyl-CoA oxidase (cis-dodec-5-enoyl-CoA), encoded by POX1.
- H2O + trans-2,cis-5-dodecadienoyl-CoA -> (R)-3-hydroxy-cis-dodec-5-enoyl-CoA in the peroxisome. 2-enoyl-CoA hydratase (3-hydroxy-cis-dodec-5-enoyl-CoA), encoded by FOX2.
- NAD + (R)-3-hydroxy-cis-dodec-5-enoyl-CoA -> H+ + NADH + 3-oxo-cis-dodec-5-enoyl-CoA in the peroxisome. 3-hydroxyacyl-CoA dehydrogenase (3-oxo-cis-dodec-5-enoyl-CoA), encoded by FOX2.
- coenzyme A + 3-oxo-cis-dodec-5-enoyl-CoA -> acetyl-CoA + cis-dec-3-enoyl-CoA in the peroxisome. acetyl-CoA C-acyltransferase (cis-dec-3-enoyl-CoA), encoded by POT1.
- cis-dec-3-enoyl-CoA -> trans-dec-2-enoyl-CoA in the peroxisome. delta3,delta2-enoyl-CoA isomerase (cis-dec-3-enoyl-CoA), encoded by ECI1.
- trans-2,cis-5-dodecadienoyl-CoA -> trans-3,cis-5-dodecadienoyl-CoA in the peroxisome. delta3,delta2-enoyl-CoA isomerase (trans-2,cis-5-dodecadienoyl-CoA), encoded by ECI1.
- trans-3,cis-5-dodecadienoyl-CoA -> trans-2,trans-4-dodecadienoyl-CoA in the peroxisome. delta(3,5)-delta(2,4)-dienoyl-CoA isomerase (trans-3,cis-5-dodecadienoyl-CoA), encoded by DCI1.
- H+ + NADPH + trans-2,trans-4-dodecadienoyl-CoA -> NADP(+) + trans-dodec-3-enoyl-CoA in the peroxisome. 2,4-dienoyl-CoA reductase (trans-2,trans-4-dodecadienoyl-CoA), encoded by SPS19.
- trans-dodec-3-enoyl-CoA -> trans-dodec-2-enoyl-CoA in the peroxisome. delta3,delta2-enoyl-CoA isomerase (trans-dodec-3-enoyl-CoA), encoded by ECI1.
- coenzyme A + ATP + oleate -> AMP + diphosphate + oleoyl-CoA in the peroxisome. fatty-acid--CoA ligase (octadecenoate), peroxisome, encoded by FAA2.
- AMP + diphosphate + oleoyl-CoA -> coenzyme A + ATP + oleate in the peroxisome. fatty-acid--CoA ligase (octadecenoate), peroxisome, encoded by FAA2.
- H2O + oleoyl-CoA -> H+ + coenzyme A + oleate in the peroxisome. peroxisomal acyl-CoA thioesterase (18:1), encoded by TES1.
- oxygen + oleoyl-CoA -> hydrogen peroxide + trans-2,cis-9-octadecadienoyl-CoA in the peroxisome. acyl-CoA oxidase (oleoyl-CoA), encoded by POX1.
- H2O + trans-2,cis-9-octadecadienoyl-CoA -> (R)-3-hydroxy-cis-octadec-9-enoyl-CoA in the peroxisome. 2-enoyl-CoA hydratase (3-hydroxy-cis-octadec-9-enoyl-CoA), encoded by FOX2.
- NAD + (R)-3-hydroxy-cis-octadec-9-enoyl-CoA -> H+ + NADH + 3-oxo-cis-octadec-9-enoyl-CoA in the peroxisome. 3-hydroxyacyl-CoA dehydrogenase (3-oxo-cis-octadec-9-enoyl-CoA), encoded by FOX2.
- coenzyme A + 3-oxo-cis-octadec-9-enoyl-CoA -> acetyl-CoA + cis-hexadec-7-enoyl-CoA in the peroxisome. acetyl-CoA C-acyltransferase (cis-hexadec-7-enoyl-CoA), encoded by POT1.
- oxygen + cis-hexadec-7-enoyl-CoA -> hydrogen peroxide + trans-2,cis-7-hexadecadienoyl-CoA in the peroxisome. acyl-CoA oxidase (cis-hexadec-7-enoyl-CoA), encoded by POX1.
- H2O + trans-2,cis-7-hexadecadienoyl-CoA -> (R)-3-hydroxy-cis-hexadec-7-enoyl-CoA in the peroxisome. 2-enoyl-CoA hydratase (3-hydroxy-cis-hexadec-7-enoyl-CoA), encoded by FOX2.
- NAD + (R)-3-hydroxy-cis-hexadec-7-enoyl-CoA -> H+ + NADH + 3-oxo-cis-hexadec-7-enoyl-CoA in the peroxisome. 3-hydroxyacyl-CoA dehydrogenase (3-oxo-cis-hexadec-7-enoyl-CoA), encoded by FOX2.
- coenzyme A + 3-oxo-cis-hexadec-7-enoyl-CoA -> acetyl-CoA + cis-tetradec-5-enoyl-CoA in the peroxisome. acetyl-CoA C-acyltransferase (cis-tetradec-5-enoyl-CoA), encoded by POT1.
- oxygen + cis-tetradec-5-enoyl-CoA -> hydrogen peroxide + trans-2,cis-5-tetradecadienoyl-CoA in the peroxisome. acyl-CoA oxidase (cis-tetradec-5-enoyl-CoA), encoded by POX1.
- H2O + trans-2,cis-5-tetradecadienoyl-CoA -> (R)-3-hydroxy-cis-tetradec-5-enoyl-CoA in the peroxisome. 2-enoyl-CoA hydratase (3-hydroxy-cis-tetradec-5-enoyl-CoA), encoded by FOX2.
- NAD + (R)-3-hydroxy-cis-tetradec-5-enoyl-CoA -> H+ + NADH + 3-oxo-cis-tetradec-5-enoyl-CoA in the peroxisome. 3-hydroxyacyl-CoA dehydrogenase (3-oxo-cis-tetradec-5-enoyl-CoA), encoded by FOX2.
- coenzyme A + 3-oxo-cis-tetradec-5-enoyl-CoA -> acetyl-CoA + cis-dodec-3-enoyl-CoA in the peroxisome. acetyl-CoA C-acyltransferase (cis-dodec-3-enoyl-CoA), encoded by POT1.
- cis-dodec-3-enoyl-CoA -> trans-dodec-2-enoyl-CoA in the peroxisome. delta3,delta2-enoyl-CoA isomerase (cis-dodec-3-enoyl-CoA), encoded by ECI1.
- trans-2,cis-5-tetradecadienoyl-CoA -> trans-3,cis-5-tetradecadienoyl-CoA in the peroxisome. delta3,delta2-enoyl-CoA isomerase (trans-2,cis-5-tetradecadienoyl-CoA), encoded by ECI1.
- trans-3,cis-5-tetradecadienoyl-CoA -> trans-2,trans-4-tetradecadienoyl-CoA in the peroxisome. delta(3,5)-delta(2,4)-dienoyl-CoA isomerase (trans-3,cis-5-tetradecadienoyl-CoA), encoded by DCI1.
- H+ + NADPH + trans-2,trans-4-tetradecadienoyl-CoA -> NADP(+) + trans-tetradec-3-enoyl-CoA in the peroxisome. 2,4-dienoyl-CoA reductase (trans-2,trans-4-tetradecadienoyl-CoA), encoded by SPS19.
- trans-tetradec-3-enoyl-CoA -> trans-tetradec-2-enoyl-CoA in the peroxisome. delta3,delta2-enoyl-CoA isomerase (trans-tetradec-3-enoyl-CoA), encoded by ECI1.
- ATP + coenzyme A + arachidate -> AMP + diphosphate + icosanoyl-CoA in the cell envelope. fatty-acid--CoA ligase (arachidate), cell envelope, encoded by FAA3.
- AMP + diphosphate + icosanoyl-CoA -> ATP + coenzyme A + arachidate in the cell envelope. fatty-acid--CoA ligase (arachidate), cell envelope, encoded by FAA3.
- ATP + coenzyme A + behenate -> AMP + diphosphate + docosanoyl-CoA in the cell envelope. fatty-acid--CoA ligase (behenate), cell envelope, encoded by FAA3.
- AMP + diphosphate + docosanoyl-CoA -> ATP + coenzyme A + behenate in the cell envelope. fatty-acid--CoA ligase (behenate), cell envelope, encoded by FAA3.
- ATP + coenzyme A + lignoceric acid -> AMP + diphosphate + tetracosanoyl-CoA in the cell envelope. fatty-acid--CoA ligase (lignoceric acid), cell envelope, encoded by FAA3.
- AMP + diphosphate + tetracosanoyl-CoA -> ATP + coenzyme A + lignoceric acid in the cell envelope. fatty-acid--CoA ligase (lignoceric acid), cell envelope, encoded by FAA3.
- ATP + coenzyme A + cerotic acid -> AMP + diphosphate + hexacosanoyl-CoA in the cell envelope. fatty-acid--CoA ligase (cerotic acid), cell envelope, encoded by FAA3.
- AMP + diphosphate + hexacosanoyl-CoA -> ATP + coenzyme A + cerotic acid in the cell envelope. fatty-acid--CoA ligase (cerotic acid), cell envelope, encoded by FAA3.
- coenzyme A + ATP + behenate -> diphosphate + AMP + docosanoyl-CoA in the lipid particle. fatty-acid--CoA ligase (behenate), lipid particle, encoded by FAT1.
- diphosphate + AMP + docosanoyl-CoA -> coenzyme A + ATP + behenate in the lipid particle. fatty-acid--CoA ligase (behenate), lipid particle, encoded by FAT1.
- coenzyme A + ATP + lignoceric acid -> diphosphate + AMP + tetracosanoyl-CoA in the lipid particle. fatty-acid--CoA ligase (lignoceric acid), lipid particle, encoded by FAT1.
- diphosphate + AMP + tetracosanoyl-CoA -> coenzyme A + ATP + lignoceric acid in the lipid particle. fatty-acid--CoA ligase (lignoceric acid), lipid particle, encoded by FAT1.
- phosphatidate (1-16:0, 2-16:1) + H2O -> phosphate + diglyceride (1-16:0, 2-16:1) in the vacuolar membrane. PA phosphatase (1-16:0, 2-16:1), vacuolar membrane, encoded by DPP1.
- H2O + phosphatidate (1-16:0, 2-18:1) -> phosphate + diglyceride (1-16:0, 2-18:1) in the vacuolar membrane. PA phosphatase (1-16:0, 2-18:1), vacuolar membrane, encoded by DPP1.
- H2O + phosphatidate (1-16:1, 2-16:1) -> phosphate + diglyceride (1-16:1, 2-16:1) in the vacuolar membrane. PA phosphatase (1-16:1, 2-16:1), vacuolar membrane, encoded by DPP1.
- H2O + phosphatidate (1-16:1, 2-18:1) -> phosphate + diglyceride (1-16:1, 2-18:1) in the vacuolar membrane. PA phosphatase (1-16:1, 2-18:1), vacuolar membrane, encoded by DPP1.
- H2O + phosphatidate (1-18:0, 2-16:1) -> phosphate + diglyceride (1-18:0, 2-16:1) in the vacuolar membrane. PA phosphatase (1-18:0, 2-16:1), vacuolar membrane, encoded by DPP1.
- H2O + phosphatidate (1-18:0, 2-18:1) -> phosphate + diglyceride (1-18:0, 2-18:1) in the vacuolar membrane. PA phosphatase (1-18:0, 2-18:1), vacuolar membrane, encoded by DPP1.
- H2O + phosphatidate (1-18:1, 2-16:1) -> phosphate + diglyceride (1-18:1, 2-16:1) in the vacuolar membrane. PA phosphatase (1-18:1, 2-16:1), vacuolar membrane, encoded by DPP1.
- H2O + phosphatidate (1-18:1, 2-18:1) -> phosphate + diglyceride (1-18:1, 2-18:1) in the vacuolar membrane. PA phosphatase (1-18:1, 2-18:1), vacuolar membrane, encoded by DPP1.
- phosphatidate (1-16:0, 2-16:1) + H2O -> phosphate + diglyceride (1-16:0, 2-16:1) in the Golgi membrane. PA phosphatase (1-16:0, 2-16:1), Golgi membrane, encoded by LPP1.
- H2O + phosphatidate (1-16:0, 2-18:1) -> phosphate + diglyceride (1-16:0, 2-18:1) in the Golgi membrane. PA phosphatase (1-16:0, 2-18:1), Golgi membrane, encoded by LPP1.
- H2O + phosphatidate (1-16:1, 2-16:1) -> phosphate + diglyceride (1-16:1, 2-16:1) in the Golgi membrane. PA phosphatase (1-16:1, 2-16:1), Golgi membrane, encoded by LPP1.
- H2O + phosphatidate (1-16:1, 2-18:1) -> phosphate + diglyceride (1-16:1, 2-18:1) in the Golgi membrane. PA phosphatase (1-16:1, 2-18:1), Golgi membrane, encoded by LPP1.
- H2O + phosphatidate (1-18:0, 2-16:1) -> phosphate + diglyceride (1-18:0, 2-16:1) in the Golgi membrane. PA phosphatase (1-18:0, 2-16:1), Golgi membrane, encoded by LPP1.
- H2O + phosphatidate (1-18:0, 2-18:1) -> phosphate + diglyceride (1-18:0, 2-18:1) in the Golgi membrane. PA phosphatase (1-18:0, 2-18:1), Golgi membrane, encoded by LPP1.
- H2O + phosphatidate (1-18:1, 2-16:1) -> phosphate + diglyceride (1-18:1, 2-16:1) in the Golgi membrane. PA phosphatase (1-18:1, 2-16:1), Golgi membrane, encoded by LPP1.
- H2O + phosphatidate (1-18:1, 2-18:1) -> phosphate + diglyceride (1-18:1, 2-18:1) in the Golgi membrane. PA phosphatase (1-18:1, 2-18:1), Golgi membrane, encoded by LPP1.
- phosphatidate (1-16:0, 2-16:1) + CTP + H+ -> diphosphate + CDP-diacylglycerol (1-16:0, 2-16:1) in the mitochondrial membrane. CDP-diacylglycerol synthase (1-16:0, 2-16:1), mitochondrial membrane, encoded by CDS1.
- diphosphate + CDP-diacylglycerol (1-16:0, 2-16:1) -> phosphatidate (1-16:0, 2-16:1) + CTP + H+ in the mitochondrial membrane. CDP-diacylglycerol synthase (1-16:0, 2-16:1), mitochondrial membrane, encoded by CDS1.
- CTP + H+ + phosphatidate (1-16:1, 2-16:1) -> diphosphate + CDP-diacylglycerol (1-16:1, 2-16:1) in the mitochondrial membrane. CDP-diacylglycerol synthase (1-16:1, 2-16:1), mitochondrial membrane, encoded by CDS1.
- diphosphate + CDP-diacylglycerol (1-16:1, 2-16:1) -> CTP + H+ + phosphatidate (1-16:1, 2-16:1) in the mitochondrial membrane. CDP-diacylglycerol synthase (1-16:1, 2-16:1), mitochondrial membrane, encoded by CDS1.